One subsystem of SRR9275023.asm1 (Gibbons-Lab/2021_microbiome_course_data), a genome-scale metabolic model of an organism or community that the file does not name: 4 reactions and 5 genes.
The model file names no subsystems; reactions are grouped by the subsystem or pathway that their identifiers have in BiGG, VMH, KEGG or MetaCyc, so a group may be only a fragment of its pathway.

reaction | equation | compartment | EC | gene rule | PMID
Malic enzyme (NADP) | L-Malate + NADP+ → CO2 + NADPH + Pyruvate | cytosol | 1.1.1.40 | k141_26_15 | -
Inorganic diphosphatase | H2O + Diphosphate → H+ + 2 Phosphate | cytosol | 3.6.1.1 | k141_23_39 or k141_51_49 or k141_75_15 | -
Inorganic triphosphatase | H2O + Inorganic triphosphate → H+ + Phosphate + Diphosphate | cytosol | 3.6.1.25 | k141_51_49 or k141_75_15 | -
Phosphoenolpyruvate carboxylase | CO2 + H2O + Phosphoenolpyruvate → H+ + Oxaloacetate + Phosphate | cytosol | 4.1.1.31 | k141_8_39 | -

Genes: k141_26_15, k141_23_39, k141_51_49, k141_75_15, k141_8_39

Subsystem: Anaplerotic Reactions